One subsystem of 370_genome (pavan-kumar-s/community_modelling), a genome-scale metabolic model of an organism or community that the file does not name: 6 reactions and 2 genes.

reaction | equation | compartment | EC | gene rule | PMID
D-glucose-6-phosphate aldose-ketose-isomerase | D-glucose-6-phosphate <-> D-fructose-6-phosphate | cytosol | 5.3.1.9 | NODE_3_41429_39759 | -
L-glutamine:D-fructose-6-phosphate isomerase (deaminating) | L-Glutamine + D-fructose-6-phosphate <-> L-Glutamate + D-Glucosamine phosphate | cytosol | 2.6.1.16, 5.3.1.19 | NODE_1_113718_115607 | -
L-glutamine:D-fructose-6-phosphate isomerase (deaminating) | L-Glutamine + 6-O-phosphonato-beta-D-fructofuranose <-> L-Glutamate + D-Glucosamine phosphate | cytosol | 2.6.1.16, 5.3.1.19 | NODE_1_113718_115607 | -
beta-D-Glucose 6-phosphate ketol-isomerase | beta-D-Glucose 6-phosphate <-> D-fructose-6-phosphate | cytosol | 5.3.1.9 | NODE_3_41429_39759 | -
alpha-D-Glucose 6-phosphate ketol-isomerase | D-glucose-6-phosphate <-> beta-D-Glucose 6-phosphate | cytosol | 5.3.1.9 | NODE_3_41429_39759 | -
alpha-D-Glucose 6-phosphate ketol-isomerase | 6-O-phosphonato-alpha-D-glucopyranose <-> 6-O-phosphonato-beta-D-fructofuranose | cytosol | 5.3.1.9 | NODE_3_41429_39759 | -

Genes: NODE_1_113718_115607, NODE_3_41429_39759

Subsystem: UDP-N-acetyl-D-galactosamine biosynthesis III